Pathway: Nucleotide excision repair - Escherichia coli O44:H18 042 (EAEC)
KEGG pathway elo03420
Organism: Escherichia coli O44:H18 042 (EAEC) (Prokaryotes > Bacteria > Enterobacteria > Escherichia)
The steps and any description are KEGG's general ones. This genome's genes are matched to them by orthology.
Class: Genetic Information Processing > Replication and repair

Nucleotide excision repair (NER) is a mechanism to recognize and repair bulky DNA damage caused by compounds, environmental carcinogens, and exposure to UV-light. In humans hereditary defects in the NER pathway are linked to at least three diseases: xeroderma pigmentosum (XP), Cockayne syndrome (CS), and trichothiodystrophy (TTD). The repair of damaged DNA involves at least 30 polypeptides within two different sub-pathways of NER known as transcription-coupled repair (TCR-NER) and global genome repair (GGR-NER). TCR refers to the expedited repair of lesions located in the actively transcribed strand of genes by RNA polymerase II (RNAP II). In GGR-NER the first step of damage recognition involves XPC-hHR23B complex together with XPE complex (in prokaryotes, uvrAB complex). The following steps of GGR-NER and TCR-NER are similar.

## Genes
  mfd (EC042_1184): transcription-repair coupling factor [K03723; EC 5.6.2.4]
  uvrA (EC042_4427): UvrABC system protein A (excinuclease ABC subunit A) [K03701]
  uvrB (EC042_0862): UvrABC system protein B (excinuclease ABC subunit B) [K03702]
  uvrC (EC042_2074): UvrABC system protein C [K03703]
  uvrD (EC042_4193): DNA helicase II [K03657; EC 5.6.2.4]
  polA (EC042_4237): DNA polymerase I [K02335; EC 2.7.7.7]
  ligA (EC042_2620): DNA ligase [K01972; EC 6.5.1.2]
  EC042_3979: putative DNA ligase [K01972; EC 6.5.1.2]
